Biosynthesis of amino acids - Candidatus Accumulibacter cognatus
KEGG pathway acog01230
Organism: Candidatus Accumulibacter cognatus (Prokaryotes > Bacteria > Betaproteobacteria > Accumulibacter)
The steps and any description are KEGG's general ones. This genome's genes are matched to them by orthology.
Only part of this genome's gene assignments is listed here.
Class: Pathway map

[Valine/isoleucine biosynthesis, pyruvate => valine / 2-oxobutanoate => isoleucine (module M00019, complete in this genome)]
1. Pyruvate => (S)-2-Acetolactate. (S)-2-Acetolactate + CO2 <=> 2 Pyruvate (R00226, EC 2.2.1.6). Catalysed by acetolactate synthase I/II/III large subunit: ilvB (HWD57_00020); acetolactate synthase I/III small subunit: ilvN (HWD57_00015), ilvN (HWD57_00705).
2. (S)-2-Acetolactate <=> 3-Hydroxy-3-methyl-2-oxobutanoic acid (R05071, EC 1.1.1.86). Catalysed by ketol-acid reductoisomerase: ilvC (HWD57_00010).
3. 3-Hydroxy-3-methyl-2-oxobutanoic acid => (R)-2,3-Dihydroxy-3-methylbutanoate. (R)-2,3-Dihydroxy-3-methylbutanoate + NADP+ <=> 3-Hydroxy-3-methyl-2-oxobutanoic acid + NADPH + H+ (R04440, EC 1.1.1.86). Catalysed by ketol-acid reductoisomerase: ilvC.
Alternative to steps 2-3: (S)-2-Acetolactate => (R)-2,3-Dihydroxy-3-methylbutanoate. (R)-2,3-Dihydroxy-3-methylbutanoate + NADP+ <=> (S)-2-Acetolactate + NADPH + H+ (R04439, EC 1.1.1.86). Catalysed by ketol-acid reductoisomerase: ilvC.
4. (R)-2,3-Dihydroxy-3-methylbutanoate => 3-Methyl-2-oxobutanoic acid. (R)-2,3-Dihydroxy-3-methylbutanoate <=> 3-Methyl-2-oxobutanoic acid + H2O (R04441, EC 4.2.1.9). Catalysed by dihydroxy-acid dehydratase: ilvD (HWD57_17575).
5. 3-Methyl-2-oxobutanoic acid <=> L-Valine. L-Valine + 2-Oxoglutarate <=> 3-Methyl-2-oxobutanoic acid + L-Glutamate (R01214, EC 2.6.1.42). Catalysed by branched-chain amino acid aminotransferase: HWD57_00860.
6. New starting compound: 2-Oxobutanoate => (S)-2-Aceto-2-hydroxybutanoate. Pyruvate + 2-Oxobutanoate <=> (S)-2-Aceto-2-hydroxybutanoate + CO2 (R08648, EC 2.2.1.6). Catalysed by acetolactate synthase I/II/III large subunit: ilvB; acetolactate synthase I/III small subunit: ilvN.
7. (S)-2-Aceto-2-hydroxybutanoate <=> (R)-3-Hydroxy-3-methyl-2-oxopentanoate (R05069, EC 1.1.1.86). Catalysed by ketol-acid reductoisomerase: ilvC.
8. (R)-3-Hydroxy-3-methyl-2-oxopentanoate => (R)-2,3-Dihydroxy-3-methylpentanoate. (R)-2,3-Dihydroxy-3-methylpentanoate + NADP+ <=> (R)-3-Hydroxy-3-methyl-2-oxopentanoate + NADPH + H+ (R05068, EC 1.1.1.86). Catalysed by ketol-acid reductoisomerase: ilvC.
9. (R)-2,3-Dihydroxy-3-methylpentanoate => (S)-3-Methyl-2-oxopentanoic acid. (R)-2,3-Dihydroxy-3-methylpentanoate <=> (S)-3-Methyl-2-oxopentanoic acid + H2O (R05070, EC 4.2.1.9). Catalysed by dihydroxy-acid dehydratase: ilvD.
10. (S)-3-Methyl-2-oxopentanoic acid <=> L-Isoleucine. L-Isoleucine + 2-Oxoglutarate <=> (S)-3-Methyl-2-oxopentanoic acid + L-Glutamate (R02199, EC 2.6.1.42). Catalysed by branched-chain amino acid aminotransferase: HWD57_00860.

[Lysine biosynthesis, succinyl-DAP pathway, aspartate => lysine (module M00016, complete in this genome)]
1. L-Aspartate => 4-Phospho-L-aspartate. Reaction R00480.
2. 4-Phospho-L-aspartate => L-Aspartate 4-semialdehyde. L-Aspartate 4-semialdehyde + Orthophosphate + NADP+ <=> 4-Phospho-L-aspartate + NADPH + H+ (R02291, EC 1.2.1.11). Catalysed by aspartate-semialdehyde dehydrogenase: asd (HWD57_01155).
3. L-Aspartate 4-semialdehyde => (2S,4S)-4-Hydroxy-2,3,4,5-tetrahydrodipicolinate. L-Aspartate 4-semialdehyde + Pyruvate <=> (2S,4S)-4-Hydroxy-2,3,4,5-tetrahydrodipicolinate + H2O (R10147, EC 4.3.3.7). Catalysed by 4-hydroxy-tetrahydrodipicolinate synthase: HWD57_02325.
4. (2S,4S)-4-Hydroxy-2,3,4,5-tetrahydrodipicolinate => 2,3,4,5-Tetrahydrodipicolinate. 2,3,4,5-Tetrahydrodipicolinate + NAD+ + H2O <=> (2S,4S)-4-Hydroxy-2,3,4,5-tetrahydrodipicolinate + NADH + H+ (R04198, EC 1.17.1.8). Catalysed by 4-hydroxy-tetrahydrodipicolinate reductase: dapB (HWD57_02835). Alternatively: 2,3,4,5-Tetrahydrodipicolinate + NADP+ + H2O <=> (2S,4S)-4-Hydroxy-2,3,4,5-tetrahydrodipicolinate + NADPH + H+ (R04199, EC 1.17.1.8). Catalysed by 4-hydroxy-tetrahydrodipicolinate reductase: dapB.
5. 2,3,4,5-Tetrahydrodipicolinate => N-Succinyl-2-L-amino-6-oxoheptanedioate. Succinyl-CoA + 2,3,4,5-Tetrahydrodipicolinate + H2O <=> CoA + N-Succinyl-2-L-amino-6-oxoheptanedioate (R04365, EC 2.3.1.117). Catalysed by 2,3,4,5-tetrahydropyridine-2,6-dicarboxylate N-succinyltransferase: dapD (HWD57_11190).
6. N-Succinyl-2-L-amino-6-oxoheptanedioate => N-Succinyl-LL-2,6-diaminoheptanedioate. Reaction R04475.
7. N-Succinyl-LL-2,6-diaminoheptanedioate => LL-2,6-Diaminoheptanedioate. N-Succinyl-LL-2,6-diaminoheptanedioate + H2O <=> Succinate + LL-2,6-Diaminoheptanedioate (R02734, EC 3.5.1.18). Catalysed by succinyl-diaminopimelate desuccinylase: dapE (HWD57_11200).
8. LL-2,6-Diaminoheptanedioate <=> meso-2,6-Diaminoheptanedioate (R02735, EC 5.1.1.7). Catalysed by diaminopimelate epimerase: dapF (HWD57_16490).
9. meso-2,6-Diaminoheptanedioate => L-Lysine. Reaction R00451.

[Shikimate pathway, phosphoenolpyruvate + erythrose-4P => chorismate (module M00022, complete in this genome)]
1. Phosphoenolpyruvate + D-Erythrose 4-phosphate => 2-Dehydro-3-deoxy-D-arabino-heptonate 7-phosphate. Phosphoenolpyruvate + D-Erythrose 4-phosphate + H2O <=> 2-Dehydro-3-deoxy-D-arabino-heptonate 7-phosphate + Orthophosphate (R01826, EC 2.5.1.54). Catalysed by 3-deoxy-7-phosphoheptulonate synthase: HWD57_09385.
2. 2-Dehydro-3-deoxy-D-arabino-heptonate 7-phosphate => 3-Dehydroquinate. 2-Dehydro-3-deoxy-D-arabino-heptonate 7-phosphate <=> 3-Dehydroquinate + Orthophosphate (R03083, EC 4.2.3.4). Catalysed by 3-dehydroquinate synthase: aroB (HWD57_10415).
3. 3-Dehydroquinate => 3-Dehydroshikimate. 3-Dehydroquinate <=> 3-Dehydroshikimate + H2O (R03084, EC 4.2.1.10). Catalysed by 3-dehydroquinate dehydratase II: aroQ (HWD57_02875).
4. 3-Dehydroshikimate => Shikimate. Shikimate + NADP+ <=> 3-Dehydroshikimate + NADPH + H+ (R02413, EC 1.1.1.25). Catalysed by shikimate dehydrogenase: aroE (HWD57_07905).
5. Shikimate => Shikimate 3-phosphate. Reaction R02412.
6. Shikimate 3-phosphate => 5-O-(1-Carboxyvinyl)-3-phosphoshikimate. Reaction R03460.
7. 5-O-(1-Carboxyvinyl)-3-phosphoshikimate => Chorismate. 5-O-(1-Carboxyvinyl)-3-phosphoshikimate <=> Chorismate + Orthophosphate (R01714, EC 4.2.3.5). Catalysed by chorismate synthase: aroC (HWD57_21535).

[Glycolysis, core module involving three-carbon compounds (module M00002, complete in this genome)]
1. Glycerone phosphate <=> D-Glyceraldehyde 3-phosphate. D-Glyceraldehyde 3-phosphate <=> Glycerone phosphate (R01015, EC 5.3.1.1). Catalysed by triosephosphate isomerase (TIM): HWD57_05585.
2. D-Glyceraldehyde 3-phosphate <=> 3-Phospho-D-glyceroyl phosphate. D-Glyceraldehyde 3-phosphate + Orthophosphate + NAD+ <=> 3-Phospho-D-glyceroyl phosphate + NADH + H+ (R01061, EC 1.2.1.12). Catalysed by glyceraldehyde 3-phosphate dehydrogenase (phosphorylating): gap (HWD57_02225).
3. 3-Phospho-D-glyceroyl phosphate <=> 3-Phospho-D-glycerate. ATP + 3-Phospho-D-glycerate <=> ADP + 3-Phospho-D-glyceroyl phosphate (R01512, EC 2.7.2.3). Catalysed by phosphoglycerate kinase: pgk (HWD57_05590).
4. 3-Phospho-D-glycerate <=> 2-Phospho-D-glycerate. Reaction R01518.
5. 2-Phospho-D-glycerate <=> Phosphoenolpyruvate. 2-Phospho-D-glycerate <=> Phosphoenolpyruvate + H2O (R00658, EC 4.2.1.11). Catalysed by enolase 1/2/3: eno (HWD57_13195), eno (HWD57_21710).
6. Phosphoenolpyruvate => Pyruvate. Reaction R00200.

[Citrate cycle, first carbon oxidation, oxaloacetate => 2-oxoglutarate (module M00010, complete in this genome)]
1. Oxaloacetate + Acetyl-CoA => Citrate. Citrate + CoA <=> Acetyl-CoA + H2O + Oxaloacetate (R00351, EC 2.3.3.1, 2.3.3.5). Catalysed by citrate synthase: gltA (HWD57_01690), gltA (HWD57_07255); 2-methylcitrate synthase: prpC (HWD57_15640).
2. Citrate => Isocitrate. Citrate <=> cis-Aconitate + H2O (R01325, EC 4.2.1.3). Catalysed by aconitate hydratase 2 / 2-methylisocitrate dehydratase: HWD57_21875; aconitate hydratase A / 2-methylisocitrate dehydratase: acnA (HWD57_10345). Then: Isocitrate <=> cis-Aconitate + H2O (R01900, EC 4.2.1.3). Catalysed by aconitate hydratase 2 / 2-methylisocitrate dehydratase: HWD57_21875; aconitate hydratase A / 2-methylisocitrate dehydratase: acnA. Alternatively: Citrate <=> Isocitrate (R01324, EC 4.2.1.3). Catalysed by aconitate hydratase 2 / 2-methylisocitrate dehydratase: HWD57_21875; aconitate hydratase A / 2-methylisocitrate dehydratase: acnA.
3. Isocitrate => 2-Oxoglutarate. Isocitrate + NADP+ <=> Oxalosuccinate + NADPH + H+ (R01899, EC 1.1.1.42). Catalysed by isocitrate dehydrogenase: icd (HWD57_07190). Then: Oxalosuccinate <=> 2-Oxoglutarate + CO2 (R00268, EC 1.1.1.42). Catalysed by isocitrate dehydrogenase: icd. Alternatively: Isocitrate + NADP+ <=> 2-Oxoglutarate + CO2 + NADPH + H+ (R00267, EC 1.1.1.42). Catalysed by isocitrate dehydrogenase: icd.

[Cysteine biosynthesis, serine => cysteine (module M00021, complete in this genome)]
1. L-Serine => O-Acetyl-L-serine. L-Serine + Acetyl-CoA <=> O-Acetyl-L-serine + CoA (R00586, EC 2.3.1.30). Catalysed by serine O-acetyltransferase: cysE (HWD57_01640).
2. O-Acetyl-L-serine + Hydrogen sulfide => L-Cysteine. O-Acetyl-L-serine + Hydrogen sulfide <=> L-Cysteine + Acetate (R00897, EC 2.5.1.47). Catalysed by cysteine synthase: cysK (HWD57_06425).

[Phenylalanine biosynthesis, chorismate => phenylpyruvate => phenylalanine (module M00024, complete in this genome)]
1. Chorismate <=> Prephenate (R01715, EC 5.4.99.5). Catalysed by chorismate mutase / prephenate dehydratase: pheA (HWD57_01805).
2. Prephenate => Phenylpyruvate. Prephenate <=> Phenylpyruvate + H2O + CO2 (R01373, EC 4.2.1.51). Catalysed by chorismate mutase / prephenate dehydratase: pheA.
3. Phenylpyruvate => L-Phenylalanine. Reaction R00694.

[Pentose phosphate pathway, non-oxidative phase, fructose-6P => ribose-5P (module M00007, partly present)]
1. D-Fructose 6-phosphate + D-Glyceraldehyde 3-phosphate <=> D-Erythrose 4-phosphate + D-Xylulose 5-phosphate (R01067, EC 2.2.1.1). Catalysed by transketolase: tkt (HWD57_06795).
2. D-Erythrose 4-phosphate + D-Fructose 6-phosphate <=> Sedoheptulose 7-phosphate + D-Glyceraldehyde 3-phosphate. Reaction R08575.
3. Sedoheptulose 7-phosphate + D-Glyceraldehyde 3-phosphate <=> D-Ribose 5-phosphate + D-Xylulose 5-phosphate (R01641, EC 2.2.1.1). Catalysed by transketolase: tkt.
4. D-Xylulose 5-phosphate <=> D-Ribulose 5-phosphate. D-Ribulose 5-phosphate <=> D-Xylulose 5-phosphate (R01529, EC 5.1.3.1). Catalysed by ribulose-phosphate 3-epimerase: rpe (HWD57_05160).
5. D-Ribulose 5-phosphate <=> D-Ribose 5-phosphate. D-Ribose 5-phosphate <=> D-Ribulose 5-phosphate (R01056, EC 5.3.1.6). Catalysed by ribose 5-phosphate isomerase A: rpiA (HWD57_02625).

[Urea cycle (module M00029, partly present)]
1. Ammonia => Carbamoyl phosphate. Reaction R00149.
2. Carbamoyl phosphate + L-Ornithine => L-Citrulline. Carbamoyl phosphate + L-Ornithine <=> Orthophosphate + L-Citrulline (R01398, EC 2.1.3.3). Catalysed by ornithine carbamoyltransferase: argF (HWD57_12660).
3. L-Citrulline + L-Aspartate => N-(L-Arginino)succinate. Reaction R01954.
4. N-(L-Arginino)succinate => L-Arginine + Fumarate. N-(L-Arginino)succinate <=> Fumarate + L-Arginine (R01086, EC 4.3.2.1). Catalysed by argininosuccinate lyase: argH (HWD57_01260).
5. L-Arginine => L-Ornithine + Urea. L-Arginine + H2O <=> L-Ornithine + Urea (R00551, EC 3.5.3.1). Catalysed by arginase: rocF (HWD57_12765).

[Threonine biosynthesis, aspartate => homoserine => threonine (module M00018, partly present)]
1. L-Aspartate => 4-Phospho-L-aspartate. Reaction R00480.
2. 4-Phospho-L-aspartate => L-Aspartate 4-semialdehyde. Reaction R02291 (asd), as in step 2 of module M00016.
3. L-Aspartate 4-semialdehyde => L-Homoserine. Reaction R01773 or R01775.
4. L-Homoserine => O-Phospho-L-homoserine. ATP + L-Homoserine <=> ADP + O-Phospho-L-homoserine (R01771, EC 2.7.1.39). Catalysed by phosphoserine / homoserine phosphotransferase: thrH (HWD57_12070); homoserine kinase type II: HWD57_04130.
5. O-Phospho-L-homoserine => L-Threonine. O-Phospho-L-homoserine + H2O <=> L-Threonine + Orthophosphate (R01466, EC 4.2.3.1). Catalysed by threonine synthase: HWD57_13090.

[Isoleucine biosynthesis, pyruvate => 2-oxobutanoate (module M00535, partly present)]
1. Pyruvate => (R)-2-Methylmalate. Reaction R07399.
2. (R)-2-Methylmalate => 2-Methylmaleate. (R)-2-Methylmalate <=> 2-Methylmaleate + H2O (R03896, EC 4.2.1.35). Catalysed by 3-isopropylmalate/(R)-2-methylmalate dehydratase large subunit: leuC (HWD57_01175); 3-isopropylmalate/(R)-2-methylmalate dehydratase small subunit: leuD (HWD57_01165).
3. 2-Methylmaleate => D-erythro-3-Methylmalate. 2-Methylmaleate + H2O <=> D-erythro-3-Methylmalate (R03898, EC 4.2.1.35). Catalysed by 3-isopropylmalate/(R)-2-methylmalate dehydratase large subunit: leuC; 3-isopropylmalate/(R)-2-methylmalate dehydratase small subunit: leuD.
4. D-erythro-3-Methylmalate => 2-Oxobutanoate. 2-Oxobutanoate + CO2 + NADH + H+ <=> D-erythro-3-Methylmalate + NAD+ (R00994, EC 1.1.1.85). Catalysed by 3-isopropylmalate dehydrogenase: HWD57_03870.

[Further reactions]
L-Homocysteine => L-Methionine. 5-Methyltetrahydrofolate + L-Homocysteine <=> Tetrahydrofolate + L-Methionine (R00946, EC 2.1.1.13). Catalysed by 5-methyltetrahydrofolate--homocysteine methyltransferase: metH (HWD57_00490).
L-Glutamate => N-Acetyl-L-glutamate. Acetyl-CoA + L-Glutamate <=> CoA + N-Acetyl-L-glutamate (R00259, EC 2.3.1.1). Catalysed by amino-acid N-acetyltransferase: argA (HWD57_02635).
N-Acetyl-L-glutamate => N-Acetyl-L-glutamate 5-phosphate. ATP + N-Acetyl-L-glutamate <=> ADP + N-Acetyl-L-glutamate 5-phosphate (R02649, EC 2.7.2.8). Catalysed by acetylglutamate kinase: argB (HWD57_10165).
L-Threonine => 2-Oxobutanoate. L-Threonine <=> 2-Oxobutanoate + Ammonia (R00996, EC 4.3.1.19). Catalysed by threonine dehydratase: ilvA (HWD57_06430).
1-(2-Carboxyphenylamino)-1-deoxy-D-ribulose 5-phosphate => Indoleglycerol phosphate. 1-(2-Carboxyphenylamino)-1-deoxy-D-ribulose 5-phosphate <=> Indoleglycerol phosphate + CO2 + H2O (R03508, EC 4.1.1.48). Catalysed by indole-3-glycerol phosphate synthase: trpC (HWD57_08995).
Indoleglycerol phosphate => L-Tryptophan. L-Serine + Indoleglycerol phosphate <=> L-Tryptophan + D-Glyceraldehyde 3-phosphate + H2O (R02722, EC 4.2.1.20). Catalysed by tryptophan synthase alpha chain: HWD57_01100; tryptophan synthase beta chain: trpB (HWD57_01105).
D-Fructose 1,6-bisphosphate <=> D-Glyceraldehyde 3-phosphate. D-Fructose 1,6-bisphosphate <=> Glycerone phosphate + D-Glyceraldehyde 3-phosphate (R01068, EC 4.1.2.13). Catalysed by fructose-bisphosphate aldolase, class II: fbaA (HWD57_22045).
O-Phospho-L-serine => L-Serine. O-Phospho-L-serine + H2O <=> L-Serine + Orthophosphate (R00582, EC 3.1.3.3). Catalysed by phosphoserine / homoserine phosphotransferase: thrH.
L-Arogenate => L-Phenylalanine. L-Arogenate <=> L-Phenylalanine + H2O + CO2 (R00691, EC 4.2.1.51). Catalysed by chorismate mutase / prephenate dehydratase: pheA.
Phosphoribosyl-AMP => 5-(5-Phospho-D-ribosylaminoformimino)-1-(5-phosphoribosyl)-imidazole-4-carboxamide. Phosphoribosyl-AMP + H2O <=> 5-(5-Phospho-D-ribosylaminoformimino)-1-(5-phosphoribosyl)-imidazole-4-carboxamide (R04037, EC 3.5.4.19). Catalysed by phosphoribosyl-AMP cyclohydrolase: hisI (HWD57_01960), hisI (HWD57_17450).
5-(5-Phospho-D-ribosylaminoformimino)-1-(5-phosphoribosyl)-imidazole-4-carboxamide <=> N-(5'-Phospho-D-1'-ribulosylformimino)-5-amino-1-(5''-phospho-D-ribosyl)-4-imidazolecarboxamide (R04640, EC 5.3.1.16). Catalysed by phosphoribosylformimino-5-aminoimidazole carboxamide ribotide isomerase: hisA (HWD57_01950).
N-(5'-Phospho-D-1'-ribulosylformimino)-5-amino-1-(5''-phospho-D-ribosyl)-4-imidazolecarboxamide => D-erythro-1-(Imidazol-4-yl)glycerol 3-phosphate. N-(5'-Phospho-D-1'-ribulosylformimino)-5-amino-1-(5''-phospho-D-ribosyl)-4-imidazolecarboxamide + L-Glutamine <=> D-erythro-1-(Imidazol-4-yl)glycerol 3-phosphate + 1-(5'-Phosphoribosyl)-5-amino-4-imidazolecarboxamide + L-Glutamate (R04558, EC 4.3.2.10). Catalysed by imidazole glycerol-phosphate synthase subunit HisF: hisF (HWD57_01955); imidazole glycerol-phosphate synthase subunit HisH: hisH (HWD57_01945).
alpha-Isopropylmalate => (2R,3S)-3-Isopropylmalate. (2R,3S)-3-Isopropylmalate <=> alpha-Isopropylmalate (R10170, EC 4.2.1.33). Catalysed by 3-isopropylmalate/(R)-2-methylmalate dehydratase large subunit: leuC; 3-isopropylmalate/(R)-2-methylmalate dehydratase small subunit: leuD.
(2R,3S)-3-Isopropylmalate => 4-Methyl-2-oxopentanoate. (2R,3S)-3-Isopropylmalate + NAD+ <=> 4-Methyl-2-oxopentanoate + CO2 + NADH + H+ (R10052, EC 1.1.1.85). Catalysed by 3-isopropylmalate dehydrogenase: HWD57_03870.
L-Aspartate => L-Asparagine. ATP + L-Aspartate + L-Glutamine + H2O <=> AMP + Diphosphate + L-Asparagine + L-Glutamate (R00578, EC 6.3.5.4). Catalysed by asparagine synthase (glutamine-hydrolysing): HWD57_09950, HWD57_11410.
L-Glutamate => L-Glutamine. ATP + L-Glutamate + Ammonia <=> ADP + Orthophosphate + L-Glutamine (R00253, EC 6.3.1.2). Catalysed by glutamine synthetase: glnA (HWD57_14555).
L-Glutamine => L-Glutamate. 2 L-Glutamate + NADP+ <=> L-Glutamine + 2-Oxoglutarate + NADPH + H+ (R00114, EC 1.4.1.13). Catalysed by glutamate synthase (NADPH) small chain: HWD57_10450.
Glycine <=> L-Serine. 5,10-Methylenetetrahydrofolate + Glycine + H2O <=> Tetrahydrofolate + L-Serine (R00945, EC 2.1.2.1). Catalysed by glycine hydroxymethyltransferase: HWD57_07285.
L-Serine => Pyruvate. L-Serine <=> Pyruvate + Ammonia (R00220, EC 4.3.1.19). Catalysed by threonine dehydratase: ilvA.
2-Oxoglutarate <=> L-Glutamate. L-Alanine + 2-Oxoglutarate <=> Pyruvate + L-Glutamate (R00258, EC 2.6.1.2). Catalysed by alanine-synthesizing transaminase: HWD57_00420.
O-Phospho-L-serine => L-Cysteine. O-Phospho-L-serine + Hydrogen sulfide <=> L-Cysteine + Orthophosphate (R07274, EC 2.5.1.47). Catalysed by cysteine synthase: cysK.
O-Acetyl-L-serine => S-Sulfo-L-cysteine. O-Acetyl-L-serine + Thiosulfate <=> S-Sulfo-L-cysteine + Acetate (R03132, EC 2.5.1.144). Catalysed by S-sulfo-L-cysteine synthase (O-acetyl-L-serine-dependent): cysM (HWD57_01760).
L-Histidinol => L-Histidine. L-Histidinol + 2 NAD+ + H2O <=> L-Histidine + 2 NADH + 2 H+ (R01158, EC 1.1.1.23). Catalysed by histidinol dehydrogenase: hisD (HWD57_02685).
L-Leucine <=> 4-Methyl-2-oxopentanoate. L-Leucine + 2-Oxoglutarate <=> 4-Methyl-2-oxopentanoate + L-Glutamate (R01090, EC 2.6.1.42). Catalysed by branched-chain amino acid aminotransferase: HWD57_00860.

[Modules complete in this genome]
Valine/isoleucine biosynthesis, pyruvate => valine / 2-oxobutanoate => isoleucine (M00019)
Cysteine biosynthesis, serine => cysteine (M00021)
Shikimate pathway, phosphoenolpyruvate + erythrose-4P => chorismate (M00022)
Tryptophan biosynthesis, chorismate => tryptophan (M00023)
Phenylalanine biosynthesis, chorismate => phenylpyruvate => phenylalanine (M00024)
Tyrosine biosynthesis, chorismate => HPP => tyrosine (M00025)
Histidine biosynthesis, PRPP => histidine (M00026)
Ornithine biosynthesis, glutamate => ornithine (M00028)
Citrate cycle, first carbon oxidation, oxaloacetate => 2-oxoglutarate (M00010)
Glycolysis, core module involving three-carbon compounds (M00002)
Lysine biosynthesis, succinyl-DAP pathway, aspartate => lysine (M00016)
Isoleucine biosynthesis, threonine => 2-oxobutanoate => isoleucine (M00570)
Leucine biosynthesis, 2-oxoisovalerate => 2-oxoisocaproate (M00432)
